GABA shunt in an organism that the file does not name
Subsystem of halo_metacycmodel_80 (Halo-GEM), a genome-scale metabolic model of an organism that the file does not name. It holds 4 reactions and 5 genes.

reaction | equation | compartment | EC | gene rule | PMID
glutamate decarboxylase B;glutamate decarboxylase A | L-glutamate + H+ => 4-aminobutanoate + CO2 | system | 4.1.1.15 | g1819 | -
4-aminobutyrate transaminase;gamma-aminobutyrate transaminase;4-aminobutyrate aminotransferase | 2-oxoglutarate + 4-aminobutanoate <=> L-glutamate + succinate semialdehyde | system | 2.6.1.19 | g1461 or g1605 | -
glutamate dehydrogenase | L-glutamate + NAD(P)+ + H2O <=> 2-oxoglutarate + ammonium + NADH-P-OR-NOP + H+ | system | 1.4.1.3 | g2828 | -
succinate semialdehyde dehydrogenase, NAD+-dependent;succinate-semialdehyde dehydrogenase (NAD+) | NAD+ + succinate semialdehyde + H2O => NADH + 2 H+ + succinate | system | 1.2.1.24 | g0887 | -